One subsystem of iRL766_M (Fxe/biomodels), a genome-scale metabolic model of an organism or community that the file does not name: 3 reactions and 3 genes.
The model file names no subsystems; reactions are grouped by the subsystem or pathway that their identifiers have in BiGG, VMH, KEGG or MetaCyc, so a group may be only a fragment of its pathway.

- 5-methylcytosine <-> NH3 + thymine in the cytoplasm. 5-Methylcytosine aminohydrolase, encoded by ADL328C.
- UTP -> UMP + diphosphate in the cytoplasm. Uridine triphosphate pyrophosphohydrolase, encoded by AFR425C.
- oxygen + (S)-dihydroorotate <-> hydrogen peroxide + orotate in the cytoplasm. (S)-Dihydroorotate:oxygen oxidoreductase, encoded by ACL035C.

Subsystem: Pyrimidine metabolism